AGORA2 Bacteroides nov ERR1022456: Exchange/demand reaction
Organism: Bacteroides nov ERR1022456
122 reactions and 102 genes.

reaction | equation | compartment | EC | gene rule | PMID
DM_atp_c_: Demand for ATP, Cytosolic | ATP + H2O => ADP + H+ + phosphate | cytosol | - | - | -
dreplication: DNA replication | => DNA replication | cytosol | - | unknown genes and (ERR1022456.contigs.RAST.CDS.1755 or ERR1022456.contigs.RAST.CDS.3120) and ERR1022456.contigs.RAST.CDS.523 and ERR1022456.contigs.RAST.CDS.2678 and ERR1022456.contigs.RAST.CDS.3242 and ERR1022456.contigs.RAST.CDS.680 and unknown gene and ERR1022456.contigs.RAST.CDS.166 and unknown gene and ERR1022456.contigs.RAST.CDS.1623 and ERR1022456.contigs.RAST.CDS.3881 and ERR1022456.contigs.RAST.CDS.3231 and ERR1022456.contigs.RAST.CDS.3236 and ERR1022456.contigs.RAST.CDS.2176 and (ERR1022456.contigs.RAST.CDS.1263 or ERR1022456.contigs.RAST.CDS.32 or ERR1022456.contigs.RAST.CDS.3082 or ERR1022456.contigs.RAST.CDS.1397 or ERR1022456.contigs.RAST.CDS.3052 or ERR1022456.contigs.RAST.CDS.3975) and unknown gene and ERR1022456.contigs.RAST.CDS.1962 and unknown genes and ERR1022456.contigs.RAST.CDS.803 and ERR1022456.contigs.RAST.CDS.2045 and ERR1022456.contigs.RAST.CDS.1900 | -
pbiosynthesis: Protein biosynthesis | => Protein biosynthesis | cytosol | - | ERR1022456.contigs.RAST.CDS.197 and ERR1022456.contigs.RAST.CDS.217 and ERR1022456.contigs.RAST.CDS.211 and ERR1022456.contigs.RAST.CDS.3212 and ERR1022456.contigs.RAST.CDS.3895 and ERR1022456.contigs.RAST.CDS.218 and ERR1022456.contigs.RAST.CDS.4060 and ERR1022456.contigs.RAST.CDS.2796 and ERR1022456.contigs.RAST.CDS.190 and ERR1022456.contigs.RAST.CDS.3260 and ERR1022456.contigs.RAST.CDS.185 and ERR1022456.contigs.RAST.CDS.206 and ERR1022456.contigs.RAST.CDS.3652 and ERR1022456.contigs.RAST.CDS.216 and ERR1022456.contigs.RAST.CDS.1333 and ERR1022456.contigs.RAST.CDS.1041 and ERR1022456.contigs.RAST.CDS.3259 and ERR1022456.contigs.RAST.CDS.4091 and ERR1022456.contigs.RAST.CDS.2122 and ERR1022456.contigs.RAST.CDS.646 and ERR1022456.contigs.RAST.CDS.202 and ERR1022456.contigs.RAST.CDS.2492 and ERR1022456.contigs.RAST.CDS.3947 and ERR1022456.contigs.RAST.CDS.189 and ERR1022456.contigs.RAST.CDS.2652 and ERR1022456.contigs.RAST.CDS.2926 and ERR1022456.contigs.RAST.CDS.4058 and unknown gene and ERR1022456.contigs.RAST.CDS.208 and unknown gene and ERR1022456.contigs.RAST.CDS.98 and ERR1022456.contigs.RAST.CDS.210 and ERR1022456.contigs.RAST.CDS.3897 and unknown gene and ERR1022456.contigs.RAST.CDS.1040 and ERR1022456.contigs.RAST.CDS.203 and ERR1022456.contigs.RAST.CDS.204 and ERR1022456.contigs.RAST.CDS.194 and ERR1022456.contigs.RAST.CDS.199 and ERR1022456.contigs.RAST.CDS.1826 and ERR1022456.contigs.RAST.CDS.2237 and ERR1022456.contigs.RAST.CDS.1961 and ERR1022456.contigs.RAST.CDS.195 and ERR1022456.contigs.RAST.CDS.2402 and ERR1022456.contigs.RAST.CDS.205 and ERR1022456.contigs.RAST.CDS.3896 and unknown gene and ERR1022456.contigs.RAST.CDS.1039 and ERR1022456.contigs.RAST.CDS.2798 and ERR1022456.contigs.RAST.CDS.193 and ERR1022456.contigs.RAST.CDS.192 and unknown gene and ERR1022456.contigs.RAST.CDS.219 and ERR1022456.contigs.RAST.CDS.201 and ERR1022456.contigs.RAST.CDS.183 and ERR1022456.contigs.RAST.CDS.2268 and ERR1022456.contigs.RAST.CDS.4063 and ERR1022456.contigs.RAST.CDS.3405 and ERR1022456.contigs.RAST.CDS.209 and unknown gene and ERR1022456.contigs.RAST.CDS.2046 and ERR1022456.contigs.RAST.CDS.184 and ERR1022456.contigs.RAST.CDS.207 and ERR1022456.contigs.RAST.CDS.212 and ERR1022456.contigs.RAST.CDS.2799 and ERR1022456.contigs.RAST.CDS.2084 and ERR1022456.contigs.RAST.CDS.176 and ERR1022456.contigs.RAST.CDS.3854 and ERR1022456.contigs.RAST.CDS.200 and ERR1022456.contigs.RAST.CDS.198 and ERR1022456.contigs.RAST.CDS.4071 and ERR1022456.contigs.RAST.CDS.1562 and ERR1022456.contigs.RAST.CDS.852 and ERR1022456.contigs.RAST.CDS.4059 and ERR1022456.contigs.RAST.CDS.172 and ERR1022456.contigs.RAST.CDS.196 and ERR1022456.contigs.RAST.CDS.221 | -
rtranscription: RNA transcription | => RNA transcription | cytosol | - | unknown gene and ERR1022456.contigs.RAST.CDS.187 and ERR1022456.contigs.RAST.CDS.2240 and ERR1022456.contigs.RAST.CDS.2273 and ERR1022456.contigs.RAST.CDS.3235 and ERR1022456.contigs.RAST.CDS.3776 and unknown genes and ERR1022456.contigs.RAST.CDS.2335 and ERR1022456.contigs.RAST.CDS.186 and unknown gene and ERR1022456.contigs.RAST.CDS.220 and ERR1022456.contigs.RAST.CDS.1706 | -
Boundary reactions, cytosol, leaves the system: 4-Hydroxy-benzyl alcohol; 5-deoxyribose.
Boundary reactions, cytosol, both ways: 4,5-dihydroxy-2,3-pentanedione; Produced biomass.
Boundary reactions, extracellular space, both ways: 1,2-Diacyl-sn-glycerol (dioctadecanoyl, n-C18:0); meso-2,6-Diaminoheptanedioate; 4-Aminobenzoate; Acetate; Adenine; Adenosine; Adenosylcobalamin; L-alanine; L-arabinose; Arabinotriose; L-arginine; L-asparagine; L-aspartate; Biotin; calcium(2+); Cob(I)alamin; Cob(II)alamin; Cadmium; cholesterol; Citrate; Chloride; Carbon dioxide; Co2+; chromate; Cu2+; L-cysteine; Cytidine; 2-deoxyadenosine; Deoxycytidine; Deoxyguanosine; Deoxyinosine; Deoxyuridine; Fe2+; Fe3+; Folate; Formate; Fumarate; galactitol; D-Galacturonate; D-glucose; D-glucuronate; L-glutamine; L-glutamate; Glycine; Glycerol; Guanosine; Oxidized glutathione; Guanine; proton; Hydrogen; Water; Hydrogen sulfide; Hg2+; L-histidine; Hypoxanthine; L-isoleucine; Indole; Inosine; Isobutyrate, 2-Methylpropanoate; Isocaproate; Isovalerate, 3-Methylbutanoate; potassium; D-lactate; L-lactate; L-leucine; L-lysine; Maltose; L-methionine; magnesium; Mn2+; Menaquinone 7; Menaquinone 8; Sodium; Nicotinate; Nicotinamide; Ammonium; Nitrate; O2; Ornithine; Orotate; Lead; L-phenylalanine; Protoheme; hydrogenphosphate; (R)-Pantothenate; Propionate; Diphosphate; L-proline; Putrescine; Pyridoxamine; Pyridoxal; Pyridoxal 5-phosphate; Pyridoxine; Pyruvate; Riboflavin; L-Rhamnose; L-serine; Siroheme; sulfate; Spermidine; Succinate; Thiamin; L-threonine; Thymidine; L-tryptophan; thiosulfate(2-); tetradecanoate (n-C14:0); L-tyrosine; uracil; Uridine; L-valine; Xanthine; aldehydo-D-xylose; Zinc.

Genes: ERR1022456.contigs.RAST.CDS.1755, ERR1022456.contigs.RAST.CDS.3120, ERR1022456.contigs.RAST.CDS.523, ERR1022456.contigs.RAST.CDS.2678, ERR1022456.contigs.RAST.CDS.3242, ERR1022456.contigs.RAST.CDS.680, ERR1022456.contigs.RAST.CDS.166, ERR1022456.contigs.RAST.CDS.1623, ERR1022456.contigs.RAST.CDS.3881, ERR1022456.contigs.RAST.CDS.3231, ERR1022456.contigs.RAST.CDS.3236, ERR1022456.contigs.RAST.CDS.2176, ERR1022456.contigs.RAST.CDS.1263, ERR1022456.contigs.RAST.CDS.32, ERR1022456.contigs.RAST.CDS.3082, ERR1022456.contigs.RAST.CDS.1397, ERR1022456.contigs.RAST.CDS.3052, ERR1022456.contigs.RAST.CDS.3975, ERR1022456.contigs.RAST.CDS.1962, ERR1022456.contigs.RAST.CDS.803, ERR1022456.contigs.RAST.CDS.2045, ERR1022456.contigs.RAST.CDS.1900, ERR1022456.contigs.RAST.CDS.197, ERR1022456.contigs.RAST.CDS.217, ERR1022456.contigs.RAST.CDS.211, ERR1022456.contigs.RAST.CDS.3212, ERR1022456.contigs.RAST.CDS.3895, ERR1022456.contigs.RAST.CDS.218, ERR1022456.contigs.RAST.CDS.4060, ERR1022456.contigs.RAST.CDS.2796, ERR1022456.contigs.RAST.CDS.190, ERR1022456.contigs.RAST.CDS.3260, ERR1022456.contigs.RAST.CDS.185, ERR1022456.contigs.RAST.CDS.206, ERR1022456.contigs.RAST.CDS.3652, ERR1022456.contigs.RAST.CDS.216, ERR1022456.contigs.RAST.CDS.1333, ERR1022456.contigs.RAST.CDS.1041, ERR1022456.contigs.RAST.CDS.3259, ERR1022456.contigs.RAST.CDS.4091, ERR1022456.contigs.RAST.CDS.2122, ERR1022456.contigs.RAST.CDS.646, ERR1022456.contigs.RAST.CDS.202, ERR1022456.contigs.RAST.CDS.2492, ERR1022456.contigs.RAST.CDS.3947, ERR1022456.contigs.RAST.CDS.189, ERR1022456.contigs.RAST.CDS.2652, ERR1022456.contigs.RAST.CDS.2926, ERR1022456.contigs.RAST.CDS.4058, ERR1022456.contigs.RAST.CDS.208, ERR1022456.contigs.RAST.CDS.98, ERR1022456.contigs.RAST.CDS.210, ERR1022456.contigs.RAST.CDS.3897, ERR1022456.contigs.RAST.CDS.1040, ERR1022456.contigs.RAST.CDS.203, ERR1022456.contigs.RAST.CDS.204, ERR1022456.contigs.RAST.CDS.194, ERR1022456.contigs.RAST.CDS.199, ERR1022456.contigs.RAST.CDS.1826, ERR1022456.contigs.RAST.CDS.2237, ERR1022456.contigs.RAST.CDS.1961, ERR1022456.contigs.RAST.CDS.195, ERR1022456.contigs.RAST.CDS.2402, ERR1022456.contigs.RAST.CDS.205, ERR1022456.contigs.RAST.CDS.3896, ERR1022456.contigs.RAST.CDS.1039, ERR1022456.contigs.RAST.CDS.2798, ERR1022456.contigs.RAST.CDS.193, ERR1022456.contigs.RAST.CDS.192, ERR1022456.contigs.RAST.CDS.219, ERR1022456.contigs.RAST.CDS.201, ERR1022456.contigs.RAST.CDS.183, ERR1022456.contigs.RAST.CDS.2268, ERR1022456.contigs.RAST.CDS.4063, ERR1022456.contigs.RAST.CDS.3405, ERR1022456.contigs.RAST.CDS.209, ERR1022456.contigs.RAST.CDS.2046, ERR1022456.contigs.RAST.CDS.184, ERR1022456.contigs.RAST.CDS.207, ERR1022456.contigs.RAST.CDS.212, ERR1022456.contigs.RAST.CDS.2799, ERR1022456.contigs.RAST.CDS.2084, ERR1022456.contigs.RAST.CDS.176, ERR1022456.contigs.RAST.CDS.3854, ERR1022456.contigs.RAST.CDS.200, ERR1022456.contigs.RAST.CDS.198, ERR1022456.contigs.RAST.CDS.4071, ERR1022456.contigs.RAST.CDS.1562, ERR1022456.contigs.RAST.CDS.852, ERR1022456.contigs.RAST.CDS.4059, ERR1022456.contigs.RAST.CDS.172, ERR1022456.contigs.RAST.CDS.196, ERR1022456.contigs.RAST.CDS.221, ERR1022456.contigs.RAST.CDS.187, ERR1022456.contigs.RAST.CDS.2240, ERR1022456.contigs.RAST.CDS.2273, ERR1022456.contigs.RAST.CDS.3235, ERR1022456.contigs.RAST.CDS.3776, ERR1022456.contigs.RAST.CDS.2335, ERR1022456.contigs.RAST.CDS.186, ERR1022456.contigs.RAST.CDS.220, ERR1022456.contigs.RAST.CDS.1706